Pyrimidine catabolism in Blautia nov ERR2230136
Subsystem of AGORA2 Blautia nov ERR2230136, a genome-scale metabolic model of Blautia nov ERR2230136, version 2.01. It holds 8 reactions and 6 genes.

reaction | equation | compartment | EC | gene rule | PMID
CYTD: Cytidine Deaminase | Cytidine + H2O + H+ => Ammonium + Uridine | cytosol | 3.5.4.5 | ERR2230136.contigs.RAST.CDS.375 | -
PYNP2r: Pyrimidine-Nucleoside Phosphorylase (Uracil) | phosphate + Uridine <=> alpha-D-Ribose 1-phosphate + uracil | cytosol | 2.4.2.2, 2.4.2.3 | ERR2230136.contigs.RAST.CDS.374 | -
DCMPDA: DCMP Deaminase | dCMP + H2O + H+ <=> dUMP + Ammonium | cytosol | 3.5.4.12 | ERR2230136.contigs.RAST.CDS.1695 | -
DCYTD: Deoxycytidine Deaminase | Deoxycytidine + H2O + H+ => Deoxyuridine + Ammonium | cytosol | 3.5.4.5 | ERR2230136.contigs.RAST.CDS.375 | -
DHPM1: Dihydropyrimidinase (5, 6-Dihydrouracil) | 5,6-dihydrouracil + H2O => N-carbamoyl-beta-alaninate + H+ | cytosol | 3.5.2.2 | ERR2230136.contigs.RAST.CDS.678 | -
DHPM2: Dihydropyrimidinase (Dihydrothymine) | 5,6-dihydrothymine + H2O => 3-Ureidoisobutyrate + H+ | cytosol | 3.5.2.2 | ERR2230136.contigs.RAST.CDS.678 | -
DUTPDP: DUTP Diphosphatase | dUTP + H2O => dUMP + H+ + Diphosphate | cytosol | 3.6.1.-, 3.6.1.23, 3.6.1.9 | ERR2230136.contigs.RAST.CDS.1535 | -
UP4GH: P1,P4-Bis(5-nucleosyl)-tetraphosphate nucleotidohydrolase | H2O + P1,P4-Bis(5-uridyl) tetraphosphate; UppppU <=> 2 H+ + UMP + UTP | cytosol | 3.6.1.17 | ERR2230136.contigs.RAST.CDS.1203 | -

Genes: ERR2230136.contigs.RAST.CDS.375, ERR2230136.contigs.RAST.CDS.1695, ERR2230136.contigs.RAST.CDS.678, ERR2230136.contigs.RAST.CDS.1535, ERR2230136.contigs.RAST.CDS.374, ERR2230136.contigs.RAST.CDS.1203